# Cardiolipin Biosynthesis CL(a-13:0/i-22:0/a-25:0/a-21:0)[rac] (SMP0488201)

Organism: Homo sapiens
Category: Metabolite Pathway / Metabolic

## Description
Cardiolipin (CL) is an important component of the inner mitochondrial membrane where it constitutes about 20% of the total lipid composition. It is essential for the optimal function of numerous enzymes that are involved in mitochondrial energy metabolism (Wikipedia). Cardiolipin biosynthesis occurs mainly in the mitochondria, but there also exists an alternative synthesis route for CDP-diacylglycerol that takes place in the endoplasmic reticulum. This second route may supplement this pathway. All membrane-localized enzymes are coloured dark green in the image. First, dihydroxyacetone phosphate (or glycerone phosphate) from glycolysis is used by the cytosolic enzyme glycerol-3-phosphate dehydrogenase [NAD(+)] to synthesize sn-glycerol 3-phosphate. Second, the mitochondrial outer membrane enzyme glycerol-3-phosphate acyltransferase esterifies an acyl-group to the sn-1 position of sn-glycerol 3-phosphate to form 1-acyl-sn-glycerol 3-phosphate (lysophosphatidic acid or LPA). Third, the enzyme 1-acyl-sn-glycerol-3-phosphate acyltransferase converts LPA into phosphatidic acid (PA or 1,2-diacyl-sn-glycerol 3-phosphate) by esterifying an acyl-group to the sn-2 position of the glycerol backbone. PA is then transferred to the inner mitochondrial membrane to continue cardiolipin synthesis. Fourth, magnesium-dependent phosphatidate cytidylyltransferase catalyzes the conversion of PA into CDP-diacylglycerol. Fifth, CDP-diacylglycerol--glycerol-3-phosphate 3-phosphatidyltransferase synthesizes phosphatidylglycerophosphate (PGP). Sixth, phosphatidylglycerophosphatase and protein-tyrosine phosphatase dephosphorylates PGP to form phosphatidylglycerol (PG). Last, cardiolipin synthase catalyzes the synthesis of cardiolipin by transferring a phosphatidyl group from a second CDP-diacylglycerol to PG. It requires a divalent metal cation cofactor.

## Reactions among these elements
1. Dihydroxyacetone phosphate + NADH => Glycerol 3-phosphate + NAD; catalyst: Glycerol-3-phosphate dehydrogenase [NAD(+)], cytoplasmic (GPD1)
2. Anteisotridecanoyl-CoA + Glycerol 3-phosphate => Coenzyme A + LysoPA(a-13:0/0:0); catalyst: Glycerol-3-phosphate acyltransferase (GPAM)
3. LysoPA(a-13:0/0:0) + Isodocosanoyl-CoA => PA(a-13:0/i-22:0) + Coenzyme A; catalyst: 1-Acyl-sn-glycerol-3-phosphate acyltransferase epsilon (AGPAT5)
4. Cytidine triphosphate + PA(a-13:0/i-22:0) => Pyrophosphate + CDP-DG(a-13:0/i-22:0); catalyst: Phosphatidate cytidylyltransferase 2 (CDS2)
5. CDP-DG(a-13:0/i-22:0) + Glycerol 3-phosphate => PGP(a-13:0/i-22:0) + Cytidine monophosphate; catalyst: CDP-diacylglycerol--glycerol-3-phosphate 3-phosphatidyltransferase, mitochondrial (PGS1)

## Proteins
Glycerol-3-phosphate dehydrogenase [NAD(+)], cytoplasmic (GPD1, P21695); 1-Acyl-sn-glycerol-3-phosphate acyltransferase epsilon (AGPAT5, Q9NUQ2); Phosphatidate cytidylyltransferase 2 (CDS2, O95674); CDP-diacylglycerol--glycerol-3-phosphate 3-phosphatidyltransferase, mitochondrial (PGS1, Q32NB8); Phosphatidylglycerophosphatase and protein-tyrosine phosphatase 1 (PTPMT1, Q8WUK0); Cardiolipin synthase (CRLS1, Q9UJA2); Glycerol-3-phosphate acyltransferase

## Genes in the diagram
GPAM

## Metabolites
Anteisotridecanoyl-CoA; CDP-DG(a-13:0/i-22:0); CDP-DG(a-25:0/a-21:0); Coenzyme A; Cytidine monophosphate; Cytidine triphosphate; Dihydroxyacetone phosphate; Glycerol 3-phosphate; Hydrogen Ion; Isodocosanoyl-CoA; LysoPA(a-13:0/0:0); NAD; NADH; PA(a-13:0/i-22:0); PG(16:0/16:0); PGP(a-13:0/i-22:0); Phosphate; Pyrophosphate; Water

## References
PMID 16678169, PMID 21173190, PMID 22409430, PMID 16460752, PMID 18238778, PMID 24549054, PMID 7772607, PMID 14702039, PMID 17974005